pair5_40-250GAP (csiro/PLUM): genome-scale metabolic model of Pseudomonas aeruginosa PAO1
File pair5_40-250GAP.xml in the GitHub repository csiro/PLUM.
This model is hosted on BioModels Database and identified by: MODEL1507180020.
To cite BioModels Database, please use: BioModels Database: An enhanced, curated and annotated resource for published quantitative kinetic models.
To the extent possible under law, all copyright and related or neighbouring rights to this encoded model have been dedicated to the public domain worldwide. Please refer to CC0 Public Domain Dedication for more information.

The model has 1070 reactions, 879 metabolites and 1023 genes. Metabolites by compartment: cytosol 758, extracellular 121.
The model file names no subsystems; reactions are grouped by the subsystem or pathway that their identifiers have in BiGG, VMH, KEGG or MetaCyc, so a group may be only a fragment of its pathway.

Subsystems (reactions, genes):
- Reactions with no subsystem: 253, 298
- Exchange and demand reactions: 217, 0
- Transport: 122, 243
- Cofactor and Prosthetic Group Biosynthesis: 71, 79
- Nucleotide Salvage Pathway: 51, 25
- Arginine and proline metabolism: 28, 31
- Alternate Carbon Metabolism: 20, 29
- Cell Envelope Biosynthesis: 19, 23
- Purine and Pyrimidine Biosynthesis: 17, 23
- tRNA charging: 17, 21
- Valine, leucine, and isoleucine metabolism: 16, 22
- Transport, extracellular: 15, 20
- Glycolysis / Gluconeogenesis: 15, 18
- Tyrosine, Tryptophan, and Phenylalanine Metabolism: 12, 18
- Threonine and Lysine Metabolism: 12, 15
- Histidine metabolism: 11, 16
- Oxidative Phosphorylation: 9, 35
- Citric Acid Cycle: 8, 17
- Methionine Metabolism: 8, 7
- Cysteine Metabolism: 7, 12
- Folate Metabolism: 7, 17
- Alanine and Aspartate Metabolism: 7, 11
- Pentose phosphate pathway: 7, 7
- ATP-driven transport: 6, 22
- Anaplerotic Reactions: 6, 7
- Glycine and Serine Metabolism: 6, 3
- Membrane Lipid Metabolism: 5, 6
- Lipopolysaccharide Biosynthesis / Recycling: 5, 5
- Amino acids and related molecules: 5, 7
- Porphyrin and chlorophyll metabolism: 5, 5
- Intracellular demand: 4, 0
- Pyruvate metabolism: 4, 7
- Nitrogen metabolism: 4, 6
- Glutamate metabolism: 4, 11
- Methionine and cysteine metabolism: 2, 2
- Thiamine metabolism: 2, 2
- Other function: 2, 6
- Tryptophan metabolism: 2, 2
- Carbohydrates and related molecules: 2, 2
- Heme synthesis: 2, 6
- Purine synthesis: 2, 4
- Glycerophospholipid metabolism: 2, 1
- Vitamin B6 metabolism: 2, 1
- Exchange/demand reaction: 1, 0
- beta-Alanine metabolism: 1, 0
- Fatty Acid Degradation: 1, 0
- Lipids: 1, 1
- Vitamin B12 metabolism: 1, 2
- Purine metabolism (De novo): 1, 1
- IMP Biosynthesis: 1, 2
- Fructose and mannose metabolism: 1, 1
- Purine catabolism: 1, 1
- Peptidoglycan biosynthesis: 1, 1
- Urea cycle/amino group metabolism: 1, 3
- Biomass and maintenance functions: 1, 0
- Fatty acid biosynthesis: 1, 1
- Pantothenate and CoA biosynthesis: 1, 1
- ROS Detoxification: 1, 3
- Cell Wall/Membrane/Envelope Metabolism: 1, 1
- Folate biosynthesis: 1, 1
- Fatty acid synthesis: 1, 1
- Methane metabolism: 1, 3
- Photosynthesis: 1, 1
- Galactose metabolism: 1, 1
- GlycolysisGluconeogenesis: 1, 1
- Glyoxylate Metabolism: 1, 1
- Glycine, serine, alanine, and threonine metabolism: 1, 1
- Glyoxylate and dicarboxylate metabolism: 1, 15
- Glutathione metabolism: 1, 1
- Riboflavin metabolism: 1, 2
- Butanoate metabolism: 1, 1
- Terpenoid backbone biosynthesis: 1, 1
- Ubiquinone and other terpenoid-quinone biosynthesis: 1, 1
- Methylglyoxal Metabolism: 1, 3
- Transport, Vacuolar: 1, 1
- Inositol Metabolism: 1, 3
- Nicotinate and nicotinamide metabolism: 1, 2
- Amino Acid Metabolism: 1, 1
- ORN transport: 1, 8
- TCA cycle: 1, 1
- Cofactor biosynthesis: Vitamin B12: 1, 1
- Benzoate degradation: 1, 1
- Propanoate metabolism: 1, 1
- Phenylalanine, tyrosine and tryptophan biosynthesis: 1, 1
- Tetrahydrobiopterin: 1, 1
- Pyridoxine Metabolism: 1, 1
- Sulfur metabolism: 1, 1
- Aminosugars metabolism: 1, 1
- Polyprenyl Metabolism: 1, 1
- Nucleotides and nucleic acids: 1, 1
- Nucleotide interconversion: 1, 1
- ': 1, 0

Biomass reaction Biomass reaction for E coli precursor (core) growth: 1.5 3-Phospho-D-glycerate + 3.7 Acetyl-CoA + 1.1 2-Oxoglutarate + 41.3 ATP + 0.4 D-Erythrose 4-phosphate + 0.1 D-Fructose 6-phosphate + 0.1 Glyceraldehyde 3-phosphate + 0.2 D-Glucose 6-phosphate + 3.5 Nicotinamide adenine dinucleotide + 18.2 Nicotinamide adenine dinucleotide phosphate - reduced + 1.8 Oxaloacetate + 0.5 Phosphoenolpyruvate + 2.8 Pyruvate + 0.9 alpha-D-Ribose 5-phosphate => 41.3 ADP + 3.7 Coenzyme A + 9 H+ + 3.5 Nicotinamide adenine dinucleotide - reduced + 18.2 Nicotinamide adenine dinucleotide phosphate + 41.3 Phosphate

Biomass reaction Pseudomonas biomass w/ heme: 0.045754 5-Methyltetrahydrofolate + 0.007686 Pseudomonas aeruginosa LPS core + KDO2-lipidA + 4.5e-05 Acetyl-CoA + 0.446559 L-Alanine + 0.000915 AMP + 0.25714 L-Arginine + 0.20955 L-Asparagine + 0.20955 L-Aspartate + 41.8483 ATP + 9.6e-05 cardiolipin + 5e-06 Coenzyme A + 0.1153 CTP + 0.079612 L-Cysteine + 0.022602 dATP + 0.023243 dCTP + 0.023243 dGTP + 0.022602 dTTP + 4.5e-05 FAD + 0.22877 L-Glutamine + 0.22877 L-Glutamate + 0.532577 Glycine + 0.140922 Glycogen C6H10O5 + 0.185761 GTP + 41.6918 H2O + 0.082357 L-Histidine + 0.252562 L-Isoleucine + 0.391654 L-Leucine + 0.298316 L-Lysine + 0.133601 L-Methionine + 0.001967 Nicotinamide adenine dinucleotide + 4.5e-05 Nicotinamide adenine dinucleotide - reduced + 0.000118 Nicotinamide adenine dinucleotide phosphate + 0.000366 Nicotinamide adenine dinucleotide phosphate - reduced + 0.001462 phosphatidylethanolamine + 0.025256 Peptidoglycan subunit of Escherichia coli + 0.000353 phosphatidylglycerol + 0.161054 L-Phenylalanine + 1e-06 Protoheme + 0.192166 L-Proline + 3.9e-05 phosphatidylserine + 0.032027 Putrescine + 0.18759 L-Serine + 0.006405 Spermidine + 2e-06 Succinyl-CoA + 0.220534 L-Threonine + 0.049414 L-Tryptophan + 0.119875 L-Tyrosine + 0.002745 UDPglucose + 0.124451 UTP + 0.367862 L-Valine => 41.6918 ADP + 41.6914 H+ + 41.6936 Phosphate + 0.668191 Diphosphate